A KEGG organism pathway
Organism: Lactococcus lactis subsp. lactis KLDS 4.0325 (Prokaryotes > Bacteria > Bacilli > Lactococcus)
Derived from the reference map by orthology, which does not show that the pathway is active here.

Reactions
- (Indol-3-yl)acetamide => Indole-3-acetate. (Indol-3-yl)acetamide + H2O <=> Indole-3-acetate + Ammonia (R03096, EC 3.5.1.4). Catalysed by amidase: P620_01150.
- 2-Oxoadipate => Glutaryl-CoA. 2-Oxoadipate + CoA + NAD+ <=> Glutaryl-CoA + CO2 + NADH + H+ (R01933, EC 1.2.1.-). Catalysed by dihydrolipoyl dehydrogenase: lpdA (P620_00225).
- Acetoacetyl-CoA => Acetyl-CoA. 2 Acetyl-CoA <=> CoA + Acetoacetyl-CoA (R00238, EC 2.3.1.9). Catalysed by acetyl-CoA C-acetyltransferase: P620_08565, P620_10085.

This pathway is Tryptophan metabolism - Lactococcus lactis subsp. lactis KLDS 4.0325.
KEGG pathway lld00380
Class: Metabolism > Amino acid metabolism
